Path2Models BMID000000140378: Folate biosynthesis
Organism: Rhizobium leguminosarum bv. trifolii (strain WSM2304)
29 reactions and 29 genes.
The model assigns no subsystems; reactions are grouped by the KEGG pathway of their KEGG reaction, so a group may be only a fragment of its pathway. Arrows are two-way because the pipeline did not curate directions.

- H(+) + NADH(2-) + folate <=> dihydrofolate(2-) + NAD(+) in the intracellular. dihydrofolate:NAD+ oxidoreductase (EC 1.5.1.3), encoded by Rleg2_2542.
- H(+) + NADH(2-) + dihydrofolate(2-) <=> (6S)-5,6,7,8-tetrahydrofolate + NAD(+) in the intracellular. 5,6,7,8-tetrahydrofolate:NAD+ oxidoreductase (EC 1.5.1.3), encoded by Rleg2_2542.
- 2 H(+) + 2 NADH(2-) + folate <=> (6S)-5,6,7,8-tetrahydrofolate + 2 NAD(+) in the intracellular. 5,6,7,8-tetrahydrofolate:NAD+ oxidoreductase (EC 1.5.1.3), encoded by Rleg2_2542.
- H(+) + dihydrofolate(2-) + NADPH <=> NADP(+) + (6S)-5,6,7,8-tetrahydrofolate in the intracellular. 5,6,7,8-tetrahydrofolate:NADP+ oxidoreductase (EC 1.5.1.3), encoded by Rleg2_2542 or MetaCyc_GJB3_2576_MONOMER.
- H(+) + NADPH + folate <=> dihydrofolate(2-) + NADP(+) in the intracellular. dihydrofolate:NADP+ oxidoreductase (EC 1.5.1.3), encoded by Rleg2_2542.
- H(+) + dihydrofolate(2-) + ADP + phosphate <=> ATP + L-glutamate + 7,8-dihydropteroate in the intracellular. 7,8-dihydropteroate:L-glutamate ligase (ADP-forming) (EC 6.3.2.12, 6.3.2.17), encoded by Rleg2_3957 or MetaCyc_GJB3_4013_MONOMER.
- 2-Amino-4-hydroxy-6-hydroxymethyl-7,8-dihydropteridine diphosphate + 4-aminobenzoate <=> diphosphate(3-) + 7,8-dihydropteroate in the intracellular. 2-amino-4-hydroxy-6-hydroxymethyl-7,8-dihydropteridine-diphosphate:4-aminobenzoate 2-amino-4-hydroxydihydropteridine-6-methenyltransferase (EC 2.5.1.15), encoded by Rleg2_1971 or MetaCyc_GJB3_2002_MONOMER.
- H2O + 7,8-dihydropteroate <=> 4-aminobenzoate + 2-amino-6-(hydroxymethyl)-7,8-dihydropteridin-4-ol in the intracellular. 2-amino-4-hydroxy-6-hydroxymethyl-7,8-dihydropteridine:4-aminobenzoate 2-amino-4-hydroxydihydropteridine-6-methenyltransferase (EC 2.5.1.15), encoded by Rleg2_1971.
- H(+) + 2-Amino-4-hydroxy-6-hydroxymethyl-7,8-dihydropteridine diphosphate + AMP <=> ATP + 2-amino-6-(hydroxymethyl)-7,8-dihydropteridin-4-ol in the intracellular. ATP:2-amino-4-hydroxy-6-hydroxymethyl-7,8-dihydropteridine 6'-pyrophosphotransferase (EC 2.7.6.3), encoded by Rleg2_1969 or MetaCyc_GJB3_2000_MONOMER.
- 7,8-dihydroneopterin <=> glycolaldehyde + 2-amino-6-(hydroxymethyl)-7,8-dihydropteridin-4-ol in the intracellular. 2-amino-4-hydroxy-6-(D-erythro-1,2,3-trihydroxypropyl)-7,8-dihydropteridine glycolaldehyde-lyase (EC 4.1.2.25), encoded by Rleg2_1970 or MetaCyc_GJB3_2001_MONOMER.
- H(+) + pyruvate + 4-aminobenzoate <=> 4-amino-4-deoxychorismate(1-) in the intracellular. 4-amino-4-deoxychorismate pyruvate-lyase (EC 4.1.3.38), encoded by Rleg2_3298 or MetaCyc_GJB3_1070_MONOMER.
- chorismate(2-) + L-glutamine zwitterion <=> 4-amino-4-deoxychorismate(1-) + L-glutamate in the intracellular. chorismate:L-glutamine aminotransferase (EC 2.6.1.85), encoded by Rleg2_3297 or MetaCyc_GJB3_3342_MONOMER or MetaCyc_GJB3_3758_MONOMER or MetaCyc_GJB3_4316_MONOMER or MetaCyc_GJB3_4420_MONOMER.
- Tetrahydrofolyl-[Glu](n) + ATP + L-glutamate <=> Tetrahydrofolyl-[Glu](n) + ADP + phosphate in the intracellular. Tetrahydrofolyl-[Glu](n):L-glutamate gamma-ligase (ADP-forming) (EC 6.3.2.17), encoded by Rleg2_3957.
- ATP + (6S)-5,6,7,8-tetrahydrofolate + L-glutamate <=> a tetrahydrofolate-glutamate + ADP + phosphate in the intracellular. Tetrahydrofolate:L-glutamate gamma-ligase (ADP-forming) (EC 6.3.2.17), encoded by Rleg2_3957.
- H2O + GTP <=> diphosphate(3-) + cyclic pyranopterin monophosphate hydrate in the intracellular. GTP 8,9-lyase (cyclic pyranopterin monophosphate-forming) (EC 4.1.99.18), encoded by Rleg2_1823 or Rleg2_2025.
- cyclic pyranopterin monophosphate hydrate + 2 a sulfur acceptor <=> Molybdopterin in the intracellular. R09395, encoded by Rleg2_1083 or Rleg2_1084.
- H2O + 7,8-dihydroneopterin 3'-triphosphate(4-) <=> H(+) + diphosphate(3-) + 7,8-dihydroneopterin 3'-phosphate(2-) in the intracellular. R04638 (EC 3.6.1.-, 3.6.1.n4), no gene assigned.
- phosphate + 7,8-dihydroneopterin <=> 7,8-dihydroneopterin 3'-phosphate(2-) + H2O in the intracellular. R04621 (EC 3.6.1.-), no gene assigned.
- 2 H(+) + 2 NADPH + folate <=> 2 NADP(+) + (6S)-5,6,7,8-tetrahydrofolate in the intracellular. 5,6,7,8-tetrahydrofolate:NADP+ oxidoreductase (EC 1.5.1.3), encoded by Rleg2_2542.
- 3 H(+) + 7-cyano-7-deazaguanine + 2 NADPH <=> 7-ammoniomethyl-7-deazaguanine + 2 NADP(+) in the intracellular. 7-aminomethyl-7-carbaguanine:NADP+ oxidoreductase (EC 1.7.1.13), encoded by Rleg2_2808 or MetaCyc_GJB3_2844_MONOMER.
- H(+) + H2O + GTP <=> Formamidopyrimidine nucleoside triphosphate in the intracellular. GTP 8,9-hydrolase (EC 3.5.4.16), encoded by Rleg2_1849.
- H2O + Formamidopyrimidine nucleoside triphosphate <=> 2 H(+) + formate + triaminopyrimidine triphosphate in the intracellular. formamidopyrimidine nucleoside triphosphate amidohydrolase (EC 3.5.4.16), encoded by Rleg2_1849.
- H(+) + triaminopyrimidine triphosphate <=> 2,5-Diamino-6-(5'-triphosphoryl-3',4'-trihydroxy-2'-oxopentyl)- amino-4-oxopyrimidine in the intracellular. 2,5-Diaminopyrimidine nucleoside triphosphate mutase (EC 3.5.4.16), encoded by Rleg2_1849.
- H(+) + H2O + 7,8-dihydroneopterin 3'-triphosphate(4-) <=> 2,5-Diamino-6-(5'-triphosphoryl-3',4'-trihydroxy-2'-oxopentyl)- amino-4-oxopyrimidine in the intracellular. 2-Amino-4-hydroxy-6-(erythro-1,2,3-trihydroxypropyl) dihydropteridine triphosphate hydrolase (EC 3.5.4.16), encoded by Rleg2_1849.
- H(+) + H2O + 7-cyano-7-deazaguanine + ADP + phosphate <=> NH4(+) + ATP + 7-carboxy-7-deazaguanine in the intracellular. 7-carboxy-7-carbaguanine:ammonia ligase (ADP-forming) (EC 6.3.4.20), encoded by Rleg2_3493.
- H(+) + 6-carboxy-5,6,7,8-tetrahydropterin <=> NH4(+) + 7-carboxy-7-deazaguanine in the intracellular. 6-carboxy-5,6,7,8-tetrahydropterin ammonia-lyase (EC 4.3.99.3), encoded by Rleg2_3495.
- 3 H2O + 7,8-dihydroneopterin 3'-triphosphate(4-) <=> 2 H(+) + 3 phosphate + 7,8-dihydroneopterin in the intracellular. 2-Amino-4-hydroxy-6-(erythro-1,2,3-trihydroxypropyl) dihydropteridine triphosphate phosphohydrolase (alkaline optimum) (EC 3.1.3.1), encoded by Rleg2_1769 or Rleg2_3906.
- H(+) + triphosphate(4-) + 6-pyruvoyl-5,6,7,8-tetrahydropterin <=> H(+) + 7,8-dihydroneopterin 3'-triphosphate(4-) in the intracellular. 2-amino-4-hydroxy-6-(erythro-1,2,3-trihydroxypropyl) dihydropteridine triphosphate lyase (EC 4.2.3.12), encoded by Rleg2_3494.
- H(+) + H2O + 7,8-dihydroneopterin 3'-triphosphate(4-) <=> 2 H(+) + 6-carboxy-5,6,7,8-tetrahydropterin + triphosphate(4-) + acetaldehyde in the intracellular. 7,8-dihydroneopterin 3'-triphosphate acetaldehyde-lyase (6-carboxy-5,6,7,8-tetrahydropterin and triphosphate-forming) (EC 4.1.2.50), encoded by Rleg2_3494.

Genes: Rleg2_2542, MetaCyc_GJB3_2576_MONOMER, Rleg2_3297, MetaCyc_GJB3_3342_MONOMER, MetaCyc_GJB3_3758_MONOMER, MetaCyc_GJB3_4316_MONOMER, MetaCyc_GJB3_4420_MONOMER, Rleg2_3298, MetaCyc_GJB3_1070_MONOMER, Rleg2_3957, MetaCyc_GJB3_4013_MONOMER, Rleg2_1971, MetaCyc_GJB3_2002_MONOMER, Rleg2_1969, MetaCyc_GJB3_2000_MONOMER, Rleg2_1970, MetaCyc_GJB3_2001_MONOMER, Rleg2_1849, Rleg2_1769, Rleg2_3906, Rleg2_3494, Rleg2_1823, Rleg2_2025, Rleg2_1083, Rleg2_1084, Rleg2_3495, Rleg2_3493, Rleg2_2808, MetaCyc_GJB3_2844_MONOMER